Terpenoid backbone biosynthesis in Leptospira interrogans serovar Lai str. 56601
Subsystem of 189518.3 (emmamglass/PATHGENN), a genome-scale metabolic model of Leptospira interrogans serovar Lai str. 56601. It holds 11 reactions and 10 genes.
The model file names no subsystems; reactions are grouped by the subsystem or pathway that their identifiers have in BiGG, VMH, KEGG or MetaCyc, so a group may be only a fragment of its pathway.
The model names genes by KEGG entries, such as lil:LA_3824. These are probably homologs, not this organism's own genes.

1. Cdp-Me Kinase (rxn27525_c), EC 2.7.1.148
   4--cytidine5-diphospho-2-C-methyl-D-erythritol + ATP <=> 2-phospho-4--cytidine5-diphospho-2-C-methyl-D-erythritol + ADP + H+  (cytosol)
   Genes: lil:LA_3824

2. (E)-4-hydroxy-3-methylbut-2-en-1-yl-diphosphate:oxidized ferredoxin (rxn32619_c), EC 1.17.7.1
   2-C-methyl-D-erythritol2-4-cyclodiphosphate + 2 H+ + 2 Reducedferredoxin <=> H2O + 1-Hydroxy-2-methyl-2-butenyl 4-diphosphate + 2 Oxidizedferredoxin  (cytosol)
   Genes: azz:DEW08_08080 or lil:LA_3160

3. (E)-4-hydroxy-3-methylbut-2-en-1-yl diphosphate reductase (rxn26481_c), EC 1.17.1.2
   1-Hydroxy-2-methyl-2-butenyl 4-diphosphate + NADH + H+ => DMAPP + H2O + NAD  (cytosol)
   Genes: piv:NCTC13079_00754 or lil:LA_2420

4. (2E,6E)-farnesyl diphosphate synthetase (rxn38135_c), EC 2.5.1.1
   Isopentenyldiphosphate + DMAPP => PPi + H+ + Geranyldiphosphate  (cytosol)
   Genes: lil:LA_0326

5. (2E,6E)-farnesyl diphosphate synthase (rxn38104_c), EC 2.5.1.10
   Geranyldiphosphate + Isopentenyldiphosphate => PPi + H+ + Farnesyldiphosphate  (cytosol)
   Genes: lil:LA_0326

6. (2E,6E)-Farnesyl-Diphosphate:Isopentenyl-Diphosphate Farnesyltranstransferase (Adding 5 Isopentenyl Units) (rxn09037_c), EC 2.5.1.90
   5 Isopentenyldiphosphate + Farnesyldiphosphate => 5 PPi + 5 H+ + Farnesylfarnesylgeraniol  (cytosol)
   Genes: lil:LA_3216

7. Trans,Trans-Farnesyl-Diphosphate:Isopentenyl-Diphosphate Farnesyltranstransferase (rxn38099_c), EC 2.5.1.29
   Isopentenyldiphosphate + Farnesyldiphosphate => Geranylgeranyl diphosphate + PPi + H+  (cytosol)
   Genes: lil:LA_0326

8. (E)-4-hydroxy-3-methylbut-2-en-1-yl diphosphate reductase (rxn19956_c), EC 1.17.1.2
   NADPH + H+ + 1-Hydroxy-2-methyl-2-butenyl 4-diphosphate => Isopentenyldiphosphate + H2O + NADP  (cytosol)
   Genes: piv:NCTC13079_00754 or lil:LA_2420

9. Di-Trans,Poly-Cis-Decaprenyl-Diphosphate:Isopentenyl-Diphosphate (rxn32376_c), EC 2.5.1.31
   trans,trans,cis-Geranylgeranyl diphosphate + 7 Isopentenyldiphosphate => 7 PPi + 7 H+ + Bactoprenyl diphosphate  (cytosol)
   Genes: lil:LA_3294

10. 2-C-methyl-D-erythritol 2,4-cyclodiphosphate synthase (rxn28646_c), EC 4.6.1.12
   CMP + 2-C-methyl-D-erythritol2-4-cyclodiphosphate => 2-phospho-4--cytidine5-diphospho-2-C-methyl-D-erythritol  (cytosol)
   Genes: lil:LA_3591

11. 1-Deoxy-D-xylulose-5-phosphate isomeroreductase (rxn19646_c), EC 1.1.1.267
   2-C-methyl-D-erythritol4-phosphate + NADP <=> NADPH + H+ + 1-deoxy-D-xylulose5-phosphate  (cytosol)
   Genes: lil:LA_3292